AGORA2 Bifidobacterium longum longum JDM301: Drug metabolism
Organism: Bifidobacterium longum longum JDM301
172 reactions and 3 genes.

1. 1-hydroxy S-ibuprofen beta-glucuronidase (1HIBUP_S_GLCAASE)
   1-hydroxy S-ibuprofen-glucuronide + H2O => 1-hydroxy S-ibuprofen + D-glucuronate + H+  (cytosol)
   Genes: 759350.3.621_56.peg

2. 1-OH-midazolam-glucuronide beta-glucuronidase (1HMDGLUC_GLCAASE)
   1-OH-midazolam-glucuronide + H2O => 1-OH-midazolam + D-glucuronate  (cytosol)
   Genes: 759350.3.621_56.peg

3. 2-hydroxy-atorvastatin-acyl-glucuronide beta-glucuronidase (2HATVACIDGLUC_GLCAASE)
   2-hydroxy-atorvastatin-acyl-glucuronide + H2O => 2-hydroxy-atorvastatin-acid / ortho-hydroxy-atorvastatin acid + D-glucuronate + H+  (cytosol)
   Genes: 759350.3.621_56.peg

4. 2-hydroxy-atorvastatin-lactone-glucuronide beta-glucuronidase (2HATVLACGLUC_GLCAASE)
   2-hydroxy-atorvastatin-lactone-glucuronide + H2O => 2-hydroxy-atorvastatin-lactone / ortho-hydroxy-atorvastatin lactone + D-glucuronate  (cytosol)
   Genes: 759350.3.621_56.peg

5. 2-hydroxy-S-ibuprofen beta-glucuronidase (2HIBUP_S_GLCAASE)
   2-hydroxy S-ibuprofen-glucuronide + H2O => 2-hydroxy-S-ibuprofen + D-glucuronate + H+  (cytosol)
   Genes: 759350.3.621_56.peg

6. 2-Hydroxy Carbamazepine Glucuronide beta-glucuronidase (2OH_CBZ_GLC_GLCAASE)
   2-Hydroxy Carbamazepine Glucuronide + H2O => 2-Hydroxycarbamazepine + D-glucuronate  (cytosol)
   Genes: 759350.3.621_56.peg

7. 2-Hydroxymetronidazole Glucuronide beta-glucuronidase (2OH_MTZ_GLC_GLCAASE)
   2-Hydroxymetronidazole Glucuronide + H2O => 2-Hydroxymetronidazole + D-glucuronate  (cytosol)
   Genes: 759350.3.621_56.peg

8. 3-hydroxy S-ibuprofen beta-glucuronidase (3HIBUP_S_GLCAASE)
   3-hydroxy S-ibuprofen-glucuronide + H2O => 3-hydroxy S-ibuprofen + D-glucuronate + H+  (cytosol)
   Genes: 759350.3.621_56.peg

9. 3-Hydroxy Carbamazepine Glucuronide beta-glucuronidase (3OH_CBZ_GLC_GLCAASE)
   3-Hydroxy Carbamazepine Glucuronide + H2O => 3-Hydroxycarbamazepine + D-glucuronate  (cytosol)
   Genes: 759350.3.621_56.peg

10. 3-Hydroxydesloratadine Glucuronide beta-glucuronidase (3OH_DLOR_GLC_GLCAASE)
   3-Hydroxydesloratadine Glucuronide + H2O => 3-Hydroxydesloratadine + D-glucuronate  (cytosol)
   Genes: 759350.3.621_56.peg

11. 3-Hydroxy N-Desethylamiodarone Glucuronide (3-Hydroxy_MDEA_Glc) (M15) beta-glucuronidase (3OH_MDEA_GLC_GLCAASE)
   3-Hydroxy N-Desethylamiodarone Glucuronide (3-Hydroxy_MDEA_Glc) (M15) + H2O => 3-Hydroxy N-Desethylamiodarone (3-Hydroxy_MDEA) (M8) + D-glucuronate  (cytosol)
   Genes: 759350.3.621_56.peg

12. 3-Hydroxymorphinan O-Glucuronide beta-glucuronidase (3OH_MXN_GLC_GLCAASE)
   3-Hydroxymorphinan O-Glucuronide + H2O => 3-Hydroxymorphinan + D-glucuronate  (cytosol)
   Genes: 759350.3.621_56.peg

13. 4-Dehydroxytempol 1-O-Glucuronide beta-glucuronidase (4DH_TPNO_1GLC_GLCAASE)
   4-Dehydroxytempol 1-O-Glucuronide + H2O => 4-Dehydroxytempol + D-glucuronate + H+  (cytosol)
   Genes: 759350.3.621_56.peg

14. 4-OH-midazolam-glucuronide beta-glucuronidase (4HMDGLUC_GLCAASE)
   4-OH-midazolam-glucuronide + H2O => 4-OH-midazolam + D-glucuronate  (cytosol)
   Genes: 759350.3.621_56.peg

15. 4-Hydroxydiclofenac Glucuronide beta-glucuronidase (4OH_DCF_GLC_GLCAASE)
   4-Hydroxydiclofenac Glucuronide + H2O => 4-Hydroxydiclofenac + D-glucuronate + H+  (cytosol)
   Genes: 759350.3.621_56.peg

16. 4-Hydroxybenzyl Ketoprofen Glucuronide beta-glucuronidase (4OH_KP_GLC_GLCAASE)
   4-Hydroxybenzyl Ketoprofen Glucuronide + H2O => 4-Hydroxybenzyl Ketoprofen + D-glucuronate + H+  (cytosol)
   Genes: 759350.3.621_56.peg

17. 4-Hydroxy Levamisole Glucuronide beta-glucuronidase (4OH_LEVOLE_GLC_GLCAASE)
   4-Hydroxy Levamisole Glucuronide + H2O => 4-Hydroxy Levamisole (M1) + D-glucuronate  (cytosol)
   Genes: 759350.3.621_56.peg

18. 4-Hydroxymethamphetamine Glucuronide beta-glucuronidase (4OH_METH_GLC_GLCAASE)
   4-Hydroxymethamphetamine Glucuronide + H2O => 4-Hydroxymethamphetamine + D-glucuronate + H+  (cytosol)
   Genes: 759350.3.621_56.peg

19. 4-Hydroxypropranolol Glucuronide beta-glucuronidase (4OH_PROPL_GLC_GLCAASE)
   4-Hydroxypropranolol Glucuronide + H2O => 4-Hydroxypropanolol + D-glucuronate  (cytosol)
   Genes: 759350.3.621_56.peg

20. 4-Hydroxy Triazolam Glucuronide beta-glucuronidase (4OH_TRZ_GLC_GLCAASE)
   4-Hydroxy Triazolam Glucuronide + H2O => 4-Hydroxytriazolam + D-glucuronate  (cytosol)
   Genes: 759350.3.621_56.peg

21. 4-Hydroxyvoriconazole Glucuronide beta-glucuronidase (4OH_VCZ_GLC_GLCAASE)
   4-Hydroxyvoriconazole Glucuronide + H2O => 4-Hydroxyvoriconazole + D-glucuronate + H+  (cytosol)
   Genes: 759350.3.621_56.peg

22. 5-hydroxy-fluvastatin-glucuronide beta-glucuronidase (5OHFVSGLU_GLCAASE)
   5-hydroxy-fluvastatin-glucuronide + H2O => 5-hydroxy-fluvastatin + D-glucuronate  (cytosol)
   Genes: 759350.3.621_56.peg

23. 5-Hydroxy-Sulfapyridine-O-Glucuronide beta-glucuronidase (5OH_SULFP_GLC_GLCAASE)
   5-Hydroxy-Sulfapyridine-O-Glucuronide + H2O => 5-Hydroxy-Sulfapyridine + D-glucuronate + H+  (cytosol)
   Genes: 759350.3.621_56.peg

24. 6-beta-OH-gliclazide-glucuronide beta-glucuronidase (6BHGLZGLC_GLCAASE)
   6-beta-OH-gliclazide-glucuronide + H2O => 6-beta-OH-gliclazide + D-glucuronate  (cytosol)
   Genes: 759350.3.621_56.peg

25. 6-hydroxy-fluvastatin-glucuronide beta-glucuronidase (6OHFVSGLU_GLCAASE)
   6-hydroxy-fluvastatin-glucuronide + H2O => 6-hydroxy-fluvastatin + D-glucuronate  (cytosol)
   Genes: 759350.3.621_56.peg

26. 7-beta-OH-gliclazide beta-glucuronidase (7BHGLZ_GLCAASE)
   7-beta-OH-gliclazide-glucuronide + H2O => 7-beta-OH-gliclazide + D-glucuronate  (cytosol)
   Genes: 759350.3.621_56.peg

27. 7-hydroxy-Efavirenz Glucuronide beta-glucuronidase (7OH_EFV_GLC_GLCAASE)
   7-hydroxy-Efavirenz Glucuronide + H2O => 7-hydroxy-Efavirenz + D-glucuronate + H+  (cytosol)
   Genes: 759350.3.621_56.peg

28. 8 14-Dihydroxyefavirenz Glucuronide beta-glucuronidase (814DIOH_EFV_GLC_GLCAASE)
   8,14-Dihydroxyefavirenz Glucuronide + H2O => 8,14-Dihydroxyefavirenz + D-glucuronate + H+  (cytosol)
   Genes: 759350.3.621_56.peg

29. 8-hydroxy-Efavirenz Glucuronide beta-glucuronidase (8OH_EFV_GLC_GLCAASE)
   8-hydroxy-Efavirenz Glucuronide + H2O => 8-hydroxy-Efavirenz + D-glucuronate + H+  (cytosol)
   Genes: 759350.3.621_56.peg

30. Acetaminophen glucuronide beta-glucuronidase (ACMPGLU_GLCAASE)
   Acetaminophen glucuronide + H2O => acetaminophen/ paracetamol + D-glucuronate  (cytosol)
   Genes: 759350.3.621_56.peg

31. Acetaminophen Glucuronide beta-glucuronidase (ACMP_GLC_GLCAASE)
   Acetaminophen Glucuronide + H2O => acetaminophen/ paracetamol + D-glucuronate  (cytosol)
   Genes: 759350.3.621_56.peg

32. Acetyl 4-Aminobenzoylglycine Glucuronide beta-glucuronidase (AC_AMN_B_GLY_GLC_GLCAASE)
   Acetyl 4-Aminobenzoylglycine Glucuronide + H2O => Acetyl 4-Aminobenzoylglycine + D-glucuronate  (cytosol)
   Genes: 759350.3.621_56.peg

33. Glycerone Phosphate Phosphohydrolase (Fostamatinib) (ALKP_R788e)
   O2 [extracellular space] + R788 (Fostamatinib) [extracellular space] => CO2 [extracellular space] + H+ [cytosol] + phosphate [cytosol] + R406 [extracellular space]
   Genes: 759350.3.124.peg

34. 4-Hydroxyalprazolam Glucuronide beta-glucuronidase (ALPZ_4OH_GLC_GLCAASE)
   4-Hydroxyalprazolam Glucuronide + H2O => 4-Hydroxyalprazolam + D-glucuronate  (cytosol)
   Genes: 759350.3.621_56.peg

35. Alpha-Hydroxyalprazolam Glucuronide beta-glucuronidase (ALPZ_AOH_GLC_GLCAASE)
   Alpha-Hydroxyalprazolam Glucuronide + H2O => Alpha-Hydroxyalprazolam + D-glucuronate  (cytosol)
   Genes: 759350.3.621_56.peg

36. Desmethylalfentanil Glucuronide (AM14 Glucuronide) beta-glucuronidase (AM14_GLC_GLCAASE)
   Desmethylalfentanil Glucuronide (AM14 Glucuronide) + H2O => Desmethylalfentanil (AM14) + D-glucuronate + H+  (cytosol)
   Genes: 759350.3.621_56.peg

37. AM1c-glucuronide (cyclosporine) beta-glucuronidase (AM1CGLC_GLCAASE)
   AM1c-glucuronide (cyclosporine) + H2O => AM1c (cyclosporine) + D-glucuronate  (cytosol)
   Genes: 759350.3.621_56.peg

38. N-(4-Hydroxyphenyl)Propanamide Glucuronide (AM5 Glucuronide) beta-glucuronidase (AM5_GLC_GLCAASE)
   N-(4-Hydroxyphenyl)Propanamide Glucuronide (AM5 Glucuronide) + H2O => N-(4-Hydroxyphenyl)Propanamide (AM5) + D-glucuronate + H+  (cytosol)
   Genes: 759350.3.621_56.peg

39. Desmethylnoralfentanil Glucuronide (AM6 Glucuronide) beta-glucuronidase (AM6_GLC_GLCAASE)
   Desmethylnoralfentanil Glucuronide (AM6 Glucuronide) + H2O => Desmethylnoralfentanil (AM6) + D-glucuronate + H+  (cytosol)
   Genes: 759350.3.621_56.peg

40. Carboxylamiodarone Glucuronide (M19) beta-glucuronidase (AMIO_C_GLC_GLCAASE)
   Carboxylamiodarone Glucuronide (M19) + H2O => Carboxylamiodarone (M12) + D-glucuronate + H+  (cytosol)
   Genes: 759350.3.621_56.peg

41. Amiodarone Glucuronide (M16) beta-glucuronidase (AMIO_GLC_GLCAASE)
   Amiodarone Glucuronide (M16) + H2O => Amiodarone + D-glucuronate + H+  (cytosol)
   Genes: 759350.3.621_56.peg

42. Amantadine M6 Glucuronide beta-glucuronidase (AMNTD_M6_GLC_GLCAASE)
   Amantadine M6 Glucuronide + H2O => Oxidation Product Of M3 M6 + D-glucuronate  (cytosol)
   Genes: 759350.3.621_56.peg

43. 4-Aminobenzoylglycine Glucuronide beta-glucuronidase (AMN_B_GLY_GLC_GLCAASE)
   4-Aminobenzoylglycine Glucuronide + H2O => 4-Aminobenzoylglycine + D-glucuronate  (cytosol)
   Genes: 759350.3.621_56.peg

44. atorvastatin-acyl-glucuronide / G2 beta-glucuronidase (ATVACYLGLUC_GLCAASE)
   atorvastatin-acyl-glucuronide / G2 => atorvastatin-lactone + D-glucuronate  (cytosol)
   Genes: 759350.3.621_56.peg

45. atorvastatin-ether-glucuronide -G1 beta-glucuronidase (ATVETHGLUC_GLCAASE)
   atorvastatin-ether-glucuronide -G1 + 2 H2O => atorvastatin-acid + 2 D-glucuronate  (cytosol)
   Genes: 759350.3.621_56.peg

46. atorvastatin-lactone-ether-glucuronide / G3 beta-glucuronidase (ATVLACGLUC_GLCAASE)
   atorvastatin-lactone-ether-glucuronide / G3 + H2O => atorvastatin-lactone + D-glucuronate  (cytosol)
   Genes: 759350.3.621_56.peg

47. Bis-(P-Hydroxy-Phenyl)-Pyridyl-2-Methane Glucuronide beta-glucuronidase (BHPM_GLC_GLCAASE)
   Bis-(P-Hydroxy-Phenyl)-Pyridyl-2-Methane Glucuronide + H2O => (Bis-(P-Hydroxyphenyl)-Pyridyl-2-Methane + D-glucuronate + H+  (cytosol)
   Genes: 759350.3.621_56.peg

48. BILR M10 beta-glucuronidase (BILR_M10_GLCAASE)
   BILR M10 + H2O => BILR 355 + D-glucuronate + H+  (cytosol)
   Genes: 759350.3.621_56.peg

49. BILR M12 beta-glucuronidase (BILR_M12_GLCAASE)
   BILR M12 + H2O => BILR M7 + D-glucuronate + H+  (cytosol)
   Genes: 759350.3.621_56.peg

50. BILR M15 beta-glucuronidase (BILR_M15_GLCAASE)
   BILR M15 + H2O => BILR M14 + D-glucuronate + H+  (cytosol)
   Genes: 759350.3.621_56.peg

51. BILR M16 beta-glucuronidase (BILR_M16_GLCAASE)
   BILR M16 + H2O => BILR 355 + D-glucuronate + H+  (cytosol)
   Genes: 759350.3.621_56.peg

52. Bosentan Glucuronide beta-glucuronidase (BSN_GLC_GLCAASE)
   Bosentan Glucuronide + H2O => Bosentan + D-glucuronate + H+  (cytosol)
   Genes: 759350.3.621_56.peg

53. Benzoic Acid Glucuronide beta-glucuronidase (BZ_GLC_GLCAASE)
   Benzoic Acid Glucuronide + H2O => benzoate + D-glucuronate + H+  (cytosol)
   Genes: 759350.3.621_56.peg

54. S-carboxy ibuprofen beta-glucuronidase (CARIBUP_S_GLCAASE)
   S-carboxy ibuprofen glucuronide + H2O => S-carboxy ibuprofen + D-glucuronate + H+  (cytosol)
   Genes: 759350.3.621_56.peg

55. Carbamazepine Glucuronide beta-glucuronidase (CBZ_GLC_GLCAASE)
   Carbamazepine Glucuronide + H2O => Carbamazepine + D-glucuronate  (cytosol)
   Genes: 759350.3.621_56.peg

56. CD6168 Glucuronide beta-glucuronidase (CD6168_GLC_GLCAASE)
   CD6168 Glucuronide + H2O => CD6168 + D-glucuronate + 2 H+  (cytosol)
   Genes: 759350.3.621_56.peg

57. Chloramphenicol 3-Glucuronide beta-glucuronidase (CHLPHNCL_GLC_GLCAASE)
   Chloramphenicol 3-Glucuronide + H2O => Chloramphenicol + D-glucuronate  (cytosol)
   Genes: 759350.3.621_56.peg

58. Carboxycelecoxib Glucuronide beta-glucuronidase (CLCXB_C_GLC_GLCAASE)
   Carboxycelecoxib Glucuronide + H2O => Carboxycelecoxib + D-glucuronate + H+  (cytosol)
   Genes: 759350.3.621_56.peg

59. Celecoxib Glucuronide beta-glucuronidase (CLCXB_GLC_GLCAASE)
   Celecoxib Glucuronide + H2O => Celecoxib + D-glucuronate  (cytosol)
   Genes: 759350.3.621_56.peg

60. Clopidogrel Acyl-Beta-D-Glucuronide beta-glucuronidase (CLOBI_GLC_GLCAASE)
   Clopidogrel Acyl-Beta-D-Glucuronide + H2O => Clopidogrel Carboxylic Acid + D-glucuronate  (cytosol)
   Genes: 759350.3.621_56.peg

61. cerivastatin-M1-glucuronide beta-glucuronidase (CVM1GLUC_GLCAASE)
   cerivastatin-M1-glucuronide + H2O => cerivastatin-M1 + D-glucuronate  (cytosol)
   Genes: 759350.3.621_56.peg

62. cerivastatin-M23-glucuronide beta-glucuronidase (CVM23GLUC_GLCAASE)
   cerivastatin-M23-glucuronide + H2O => cerivastatin-M23 + D-glucuronate  (cytosol)
   Genes: 759350.3.621_56.peg

63. Deaminated Amiodarone Glucuronide (M14) beta-glucuronidase (DAA_GLC_GLCAASE)
   Deaminated Amiodarone Glucuronide (M14) + H2O => Deaminated Amiodarone (M5) + D-glucuronate  (cytosol)
   Genes: 759350.3.621_56.peg

64. Diclofenac Acyl Glucuronide beta-glucuronidase (DCF_GLC_GLCAASE)
   Diclofenac Acyl Glucuronide + H2O => Diclofenac + D-glucuronate + H+  (cytosol)
   Genes: 759350.3.621_56.peg

65. Di-N-Desethylamiodarone Glucuronide Conjugate (DDEA_Glc) beta-glucuronidase (DDEA_GLC_GLCAASE)
   Di-N-Desethylamiodarone Glucuronide Conjugate (DDEA_Glc) + H2O => Di-N-Desethylamiodarone (DDEA) + D-glucuronate  (cytosol)
   Genes: 759350.3.621_56.peg

66. Desmethylastemozole Glucuronide beta-glucuronidase (DES_ASTZL_GLC_GLCAASE)
   Desmethylastemozole Glucuronide + H2O => Desmethylastemizole + D-glucuronate  (cytosol)
   Genes: 759350.3.621_56.peg

67. Digoxin 16-Glucuronide beta-glucuronidase (DIGOXIN_GLC_GLCAASE)
   Digoxin 16-Glucuronide + H2O => Digoxin + D-glucuronate + H+  (cytosol)
   Genes: 759350.3.621_56.peg

68. Deleobuvir Glucuronide beta-glucuronidase (DLB_GLC_GLCAASE)
   Deleobuvir Glucuronide + H2O => Deleobuvir + D-glucuronate + 2 H+  (cytosol)
   Genes: 759350.3.621_56.peg

69. Donepezil Metabolite M11 beta-glucuronidase (DNPZ_M11_GLCAASE)
   Donepezil Metabolite M11 + H2O => 6-O-Desmethyldonepezil + D-glucuronate  (cytosol)
   Genes: 759350.3.621_56.peg

70. Donepezil Metabolite M12 beta-glucuronidase (DNPZ_M12_GLCAASE)
   Donepezil Metabolite M12 + H2O => 5-O-Desmethyl Donepezil + D-glucuronate  (cytosol)
   Genes: 759350.3.621_56.peg

71. Donepezil Metabolite M13 beta-glucuronidase (DNPZ_M13_GLCAASE)
   Donepezil Metabolite M13 + H2O => Donepezil Metabolite M9 + D-glucuronate  (cytosol)
   Genes: 759350.3.621_56.peg

72. Donepezil Metabolite M14 beta-glucuronidase (DNPZ_M14_GLCAASE)
   Donepezil Metabolite M14 + H2O => Donepezil Metabolite M9 + D-glucuronate  (cytosol)
   Genes: 759350.3.621_56.peg

73. Etravarine Dihydroxylated Glucuronide beta-glucuronidase (DOH_ETR_GLC_GLCAASE)
   Etravarine Dihydroxylated Glucuronide + H2O => Etravarine Dihydroxylated (M4, M5, M6) + D-glucuronate + H+  (cytosol)
   Genes: 759350.3.621_56.peg

74. Dihydroxyvoriconazole Glucuronide beta-glucuronidase (DOH_VCZ_GLC_GLCAASE)
   Dihydroxyvoriconazole Glucuronide + H2O => Dihydroxyvoriconazole + D-glucuronate + H+  (cytosol)
   Genes: 759350.3.621_56.peg

75. Dextrorphan O-Glucuronide beta-glucuronidase (DXO_GLC_GLCAASE)
   Dextrorphan O-Glucuronide + H2O => Dextrorphan + D-glucuronate + H+  (cytosol)
   Genes: 759350.3.621_56.peg

76. Efavirenz Glucuronide beta-glucuronidase (EFV_GLC_GLCAASE)
   Efavirenz Glucuronide + H2O => Efavirenz + D-glucuronate + H+  (cytosol)
   Genes: 759350.3.621_56.peg

77. Eltrombopag Glucuronide (M2) beta-glucuronidase (ELTR_GLC_GLCAASE)
   Eltrombopag Glucuronide (M2) + H2O => Eltrombopag + D-glucuronate + H+  (cytosol)
   Genes: 759350.3.621_56.peg

78. Eltrombopag M4 (Glucuronide Conjugate) beta-glucuronidase (ELTR_M4_GLCAASE)
   Eltrombopag M4 (Glucuronide Conjugate) + H2O => D-glucuronate + H+ + Sb_Y (Intermediate Of M4)  (cytosol)
   Genes: 759350.3.621_56.peg

79. Estradiol-17-glucuronide beta-glucuronidase (ESTRADIOLGLC_GLCAASE)
   17beta-estradiol 3-glucosiduronic acid + H2O => Estradiol c + D-glucuronate + H+  (cytosol)
   Genes: 759350.3.621_56.peg

80. Estriol-16-glucuronide beta-glucuronidase (ESTRIOLGLC_GLCAASE)
   16-Glucuronide-estriol + H2O => Estriol c + D-glucuronate + H+  (cytosol)
   Genes: 759350.3.621_56.peg

81. Estrone-3-glucuronide beta-glucuronidase (ESTRONEGLC_GLCAASE)
   estrone 3-glucosiduronic acid + H2O => Estrone cytosol + D-glucuronate + H+  (cytosol)
   Genes: 759350.3.621_56.peg

82. Ezetimibe Glucuronide beta-glucuronidase (EZTMB_GLC_GLCAASE)
   Ezetimibe Glucuronide + H2O => Ezetimibe + D-glucuronate  (cytosol)
   Genes: 759350.3.621_56.peg

83. Cytosine Deaminase (5-Fluorocytosine) (FCSND)
   5-Fluorocytosine + H2O + H+ => 5-Fluorouracil + Ammonium  (cytosol)
   Genes: 759350.3.1449.peg

84. fluvstatin-glucuronide beta-glucuronidase (FVSGLUC_GLCAASE)
   fluvstatin-glucuronide + H2O => fluvastatin + D-glucuronate  (cytosol)
   Genes: 759350.3.621_56.peg

85. des-isopropyl-dihydro-fluvastatin-tetranor-glucuronide beta-glucuronidase (FVSTETGLU_GLCAASE)
   des-isopropyl-dihydro-fluvastatin-tetranor-glucuronide + H2O => des-isopropyl-dihydro-fluvastatin-tetranor + D-glucuronate  (cytosol)
   Genes: 759350.3.621_56.peg

86. Galantamine Glucuronide beta-glucuronidase (GLTMN_GLC_GLCAASE)
   Galantamine Glucuronide + H2O => D-glucuronate + Galantamine  (cytosol)
   Genes: 759350.3.621_56.peg

87. Gemfibrozil 1-O-Beta-Glucuronide beta-glucuronidase (GMFL_GLC_GLCAASE)
   Gemfibrozil 1-O-Beta-Glucuronide + H2O => D-glucuronate + Gemfibrozil + H+  (cytosol)
   Genes: 759350.3.621_56.peg

88. M3 Glucuronide beta-glucuronidase (GMFL_MIII_GLC_GLCAASE)
   M3 Glucuronide + H2O => D-glucuronate + Gemfibrozil M3 (Benzoic Acid Metabolite) + H+  (cytosol)
   Genes: 759350.3.621_56.peg

89. M2 Glucuronide beta-glucuronidase (GMFL_MII_GLC_GLCAASE)
   M2 Glucuronide + H2O => D-glucuronate + Gemfibrozil M2 (Benzyl Alcohol Metabolite) + H+  (cytosol)
   Genes: 759350.3.621_56.peg

90. M1 Glucuronide beta-glucuronidase (GMFL_MI_GLC_GLCAASE)
   M1 Glucuronide + H2O => D-glucuronate + Gemfibrozil M1 (4-Ring Hydroxylated Metabolite) + H+  (cytosol)
   Genes: 759350.3.621_56.peg

91. glucuronide-thiomethyl-acetaminophen conjugate beta-glucuronidase (GTACMP_GLCAASE)
   glucuronide-thiomethyl-acetaminophen conjugate + H2O => D-glucuronate + thiomethyl-conjugate-acetaminophen  (cytosol)
   Genes: 759350.3.621_56.peg

92. Hesperetin 3 7-Diglucuronide beta-glucuronidase (HST_37_DIGLC_GLCAASE)
   H2O + Hesperetin 3,7-Diglucuronide => D-glucuronate + Hesperetin 7-O-Glucuronide (Aglycone Of Hesperidin)  (cytosol)
   Genes: 759350.3.621_56.peg

93. Hesperetin 7-O-Glucuronide (Aglycone Of Hesperidin) beta-glucuronidase (HST_7_GLC_GLCAASE)
   H2O + Hesperetin 7-O-Glucuronide (Aglycone Of Hesperidin) => D-glucuronate + Hesperetin  (cytosol)
   Genes: 759350.3.621_56.peg

94. Hesperetin 3 7-Diglucuronide beta-glucuronidase (HST_37_DIGLC_GLCAASE2)
   H2O + Hesperetin 3,7-Diglucuronide => D-glucuronate + Hesperetin 3-O-Glucuronide (Aglycone Of Hesperidin)  (cytosol)
   Genes: 759350.3.621_56.peg

95. Hesperetin 3-O-Glucuronide (Aglycone Of Hesperidin) beta-glucuronidase (HST_3_GLC_GLCAASE)
   H2O + Hesperetin 3-O-Glucuronide (Aglycone Of Hesperidin) => D-glucuronate + Hesperetin  (cytosol)
   Genes: 759350.3.621_56.peg

96. Hesperetin 3-O-Glucuronide 7-Sulfate beta-glucuronidase (HST_3GLC_7S_GLCAASE)
   H2O + Hesperetin 3-O-Glucuronide 7-Sulfate => D-glucuronate + H+ + Hesperetin 7-O-Sulfate  (cytosol)
   Genes: 759350.3.621_56.peg

97. Hesperetin 7-O-Glucuronide 3-Sulfate beta-glucuronidase (HST_7GLC_3S_GLCAASE)
   H2O + Hesperetin 7-O-Glucuronide 3-Sulfate => D-glucuronate + H+ + Hesperetin 3-O-Sulfate  (cytosol)
   Genes: 759350.3.621_56.peg

98. ibuprofen acyl glucuronide beta-glucuronidase (IBUPGLUC_GLCAASE)
   H2O + ibuprofen acyl glucuronide => D-glucuronate + H+ + ibuprofen-S  (cytosol)
   Genes: 759350.3.621_56.peg

99. Indomethacin Glucuronide beta-glucuronidase (IMN_GLC_GLCAASE)
   H2O + Indomethacin Glucuronide => D-glucuronate + H+ + Indomethacin  (cytosol)
   Genes: 759350.3.621_56.peg

100. Indanyl Glucuronide M1 beta-glucuronidase (INV_M1_GLCAASE)
   H2O + Indanyl Glucuronide M1 => D-glucuronate + H+ + Indinavir  (cytosol)
   Genes: 759350.3.621_56.peg

101. Isosorbide 5-Mononitrate 2-Beta-D-Glucuronide beta-glucuronidase (ISOSORBIDE_5MN_GLC_GLCAASE)
   H2O + Isosorbide 5-Mononitrate 2-Beta-D-Glucuronide => D-glucuronate + Isosorbide 5-Mononitrate  (cytosol)
   Genes: 759350.3.621_56.peg

102. Ketoprofen Glucuronide beta-glucuronidase (KPROFEN_GLC_GLCAASE)
   H2O + Ketoprofen Glucuronide => D-glucuronate + H+ + Ketoprofen (2-(3-Benzoylphenyl)Propionic Acid)  (cytosol)
   Genes: 759350.3.621_56.peg

103. Losartan-N1-glucuronide beta-glucuronidase (LSTN1GLUC_GLCAASE)
   H2O + Losartan-N1-glucuronide => D-glucuronate + H+ + Losartan  (cytosol)
   Genes: 759350.3.621_56.peg

104. Losartan-M4 (glucuronide derivative) beta-glucuronidase (LSTNM4_GLCAASE)
   H2O + Losartan-M4 (glucuronide derivative) => D-glucuronate + H+ + Losartan-E3174/ losartan-M6  (cytosol)
   Genes: 759350.3.621_56.peg

105. Losartan-N2-glucuronide / Losartan-M7 beta-glucuronidase (LSTNM7_GLCAASE)
   H2O + Losartan-N2-glucuronide / Losartan-M7 => D-glucuronate + H+ + Losartan  (cytosol)
   Genes: 759350.3.621_56.peg

106. Midazolam-glucuronide beta-glucuronidase (MDZGLC_GLCAASE)
   H2O + Midazolam-Glucuronide => D-glucuronate + H+ + Midazolam  (cytosol)
   Genes: 759350.3.621_56.peg

107. Midazolam Glucuronide beta-glucuronidase (MDZ_GLC_GLCAASE)
   H2O + Midazolam Glucuronide => D-glucuronate + Midazolam  (cytosol)
   Genes: 759350.3.621_56.peg

108. Misonidazole Glucuronide beta-glucuronidase (MISO_GLC_GLCAASE)
   H2O + Misonidazole Glucuronide => D-glucuronate + Misonidazole  (cytosol)
   Genes: 759350.3.621_56.peg

109. Morphine 3-Glucuronide beta-glucuronidase (MRPHN_3GLC_GLCAASE)
   H2O + Morphine 3-Glucuronide => D-glucuronate + H+ + Morphine  (cytosol)
   Genes: 759350.3.621_56.peg

110. Morphine 6-Glucuronide beta-glucuronidase (MRPHN_6GLC_GLCAASE)
   H2O + Morphine 6-Glucuronide => D-glucuronate + H+ + Morphine  (cytosol)
   Genes: 759350.3.621_56.peg

111. Metronidazole Beta-D-Glucuronide beta-glucuronidase (MTZ_GLC_GLCAASE)
   H2O + Metronidazole Beta-D-Glucuronide => D-glucuronate + Metronidazole  (cytosol)
   Genes: 759350.3.621_56.peg

112. Nisoldipine (M5) Glucuronide beta-glucuronidase (NSLDP_M5_GLC_GLCAASE)
   H2O + Nisoldipine (M5) Glucuronide => D-glucuronate + H+ + Nisoldipine (M5)  (cytosol)
   Genes: 759350.3.621_56.peg

113. Norverapamil Glucuronide beta-glucuronidase (NVERP_GLC_GLCAASE)
   H2O + H+ + Norverapamil Glucuronide => D-glucuronate + Norverapamil  (cytosol)
   Genes: 759350.3.621_56.peg

114. N-Hydroxylated Phenacetin Glucuronide beta-glucuronidase (N_OH_PHTN_GLC_GLCAASE)
   N-Hydroxylated Phenacetin Glucuronide + H2O => N-Hydroxylated Phenacetin + D-glucuronate  (cytosol)
   Genes: 759350.3.621_56.peg

115. O-Desmethylepigalantamine Glucuronide beta-glucuronidase (ODSM_EGLTMN_GLC_GLCAASE)
   H2O + O-Desmethylepigalantamine Glucuronide => D-glucuronate + O-Desmethylepigalantamine  (cytosol)
   Genes: 759350.3.621_56.peg

116. O-Desmethylgalantamine Glucuronide beta-glucuronidase (ODSM_GLTMN_GLC_GLCAASE)
   H2O + O-Desmethylgalantamine Glucuronide => D-glucuronate + O-Desmethylgalantamine  (cytosol)
   Genes: 759350.3.621_56.peg

117. Etravarine Monohydroxylated Glucuronide (M7) beta-glucuronidase (OH_ETR_GLC_GLCAASE)
   H2O + Etravarine Monohydroxylated Glucuronide (M7) => D-glucuronate + H+ + Etravarine Monohydroxylated (M1, M2, M3)  (cytosol)
   Genes: 759350.3.621_56.peg

118. Phenobarbital O-Glucuronide beta-glucuronidase (OH_PBL_GLC_GLCAASE)
   H2O + Phenobarbital O-Glucuronide => D-glucuronate + P-Hydroxyphenobarbital  (cytosol)
   Genes: 759350.3.621_56.peg

119. 3-(3-Hydroxyphenyl)Propionate Glucuronide beta-glucuronidase (PHPPA_GLC_GLCAASE)
   H2O + 3-(3-Hydroxyphenyl)Propionate Glucuronide => D-glucuronate + p-hydroxyphenylpropionic acid  (cytosol)
   Genes: 759350.3.621_56.peg

120. Phenacetin Glucuronide beta-glucuronidase (PHTN_GLC_GLCAASE)
   H2O + Phenacetin Glucuronide => N-Hydroxylated Phenacetin + D-glucuronate  (cytosol)
   Genes: 759350.3.621_56.peg

121. Probenecid Acyl Beta-D-Glucuronide beta-glucuronidase (PROB_GLC_GLCAASE)
   H2O + Probenecid Acyl Beta-D-Glucuronide => D-glucuronate + H+ + Probenecid  (cytosol)
   Genes: 759350.3.621_56.peg

122. Prontosil Glucuronide beta-glucuronidase (PRONT_GLC_GLCAASE)
   H2O + Prontosil Glucuronide => D-glucuronate + Prontosil  (cytosol)
   Genes: 759350.3.621_56.peg

123. Propranolol Glucuronide beta-glucuronidase (PROPL_GLC_GLCAASE)
   H2O + Propranolol Glucuronide => D-glucuronate + Propranolol  (cytosol)
   Genes: 759350.3.621_56.peg

124. Paroxetine Mii Glucuronide beta-glucuronidase (PRX_MII_GLC_GLCAASE)
   H2O + Paroxetine Mii Glucuronide => D-glucuronate + H+ + Paroxetine Mii  (cytosol)
   Genes: 759350.3.621_56.peg

125. Paroxetine Mi Glucuronide beta-glucuronidase (PRX_MI_GLC_GLCAASE)
   H2O + Paroxetine Mi Glucuronide => D-glucuronate + H+ + Paroxetine Mi  (cytosol)
   Genes: 759350.3.621_56.peg

126. pitavastatin-glucuronide beta-glucuronidase (PTVSTGLUC_GLCAASE)
   2 H2O + pitavastatin-glucuronide => 2 D-glucuronate + 2 H+ + pitavastatin  (cytosol)
   Genes: 759350.3.621_56.peg

127. pravastatin glucuronide beta-glucuronidase (PVSGLUC_GLCAASE)
   H2O + pravastatin glucuronide => D-glucuronate + pravastatin  (cytosol)
   Genes: 759350.3.621_56.peg

128. Lactam N-Glucuronide Of R406 beta-glucuronidase (R406_GLC_GLCAASE)
   H2O + Lactam N-Glucuronide Of R406 => D-glucuronate + H+ + R406  (cytosol)
   Genes: 759350.3.621_56.peg

129. Glucuronide R529 beta-glucuronidase (R529_GLC_GLCAASE)
   H2O + Glucuronide R529 => D-glucuronate + H+ + R529  (cytosol)
   Genes: 759350.3.621_56.peg

130. Regorafenib-glucuronide beta-glucuronidase (REGFNB_GLC_GLCAASE)
   H2O + regorafenib-N-ß-glucuronide => D-glucuronate + H+ + Regorafenib  (cytosol)
   Genes: 759350.3.621_56.peg

131. Repaglinide Acyl-Beta-D-Glucuronide beta-glucuronidase (REP_GLC_GLCAASE)
   H2O + Repaglinide Acyl-Beta-D-Glucuronide => D-glucuronate + H+ + Repaglinide  (cytosol)
   Genes: 759350.3.621_56.peg

132. SKF 104557 Carbamyl Glucuronide beta-glucuronidase (RPN_104557_CB_GLC_GLCAASE)
   H2O + SKF 104557 Carbamyl Glucuronide => CO2 + D-glucuronate + H+ + SKF 104557 (N-Despropyl Ropinirole)  (cytosol)
   Genes: 759350.3.621_56.peg

133. SKF 96990 Glucuronide beta-glucuronidase (RPN_96990_GLC_GLCAASE)
   H2O + SKF 96990 Glucuronide => D-glucuronate + SKF 96990  (cytosol)
   Genes: 759350.3.621_56.peg

134. SKF 89124 Glucuronide beta-glucuronidase (RPN_OH_GLC_GLCAASE)
   H2O + SKF 89124 Glucuronide => D-glucuronate + Hydroxy Ropinirole  (cytosol)
   Genes: 759350.3.621_56.peg

135. rosuvastatin-glucuronide beta-glucuronidase (RSVGLUC_GLCAASE)
   2 H2O + rosuvastatin-glucuronide => 2 D-glucuronate + 2 H+ + rosuvastatin  (cytosol)
   Genes: 759350.3.621_56.peg

136. R-6-Hydroxywarfarin Glucuronate beta-glucuronidase (R_6OH_WARF_GLC_GLCAASE)
   R-6-Hydroxywarfarin Glucuronate + H2O => R-6-Hydroxywarfarin + D-glucuronate + 2 H+  (cytosol)
   Genes: 759350.3.621_56.peg

137. R-7-Hydroxy Warfarin Glucuronate beta-glucuronidase (R_7OH_WARF_GLC_GLCAASE)
   R-7-Hydroxy Warfarin Glucuronate + H2O => R-7-Hydroxywarfarin + D-glucuronate + 2 H+  (cytosol)
   Genes: 759350.3.621_56.peg

138. R-8-Hydroxywarfarin Glucuronate beta-glucuronidase (R_8OH_WARF_GLC_GLCAASE)
   R-8-Hydroxywarfarin Glucuronate + H2O => R-8-Hydroxywarfarin + D-glucuronate + 2 H+  (cytosol)
   Genes: 759350.3.621_56.peg

139. SCH 488128 beta-glucuronidase (SCH_488128_GLCAASE)
   H2O + SCH 488128 => Ezetimibe + D-glucuronate  (cytosol)
   Genes: 759350.3.621_56.peg

140. SCH 57871 Glucuronide beta-glucuronidase (SCH_57871_GLC_GLCAASE)
   H2O + SCH 57871 Glucuronide => D-glucuronate + SCH 57871  (cytosol)
   Genes: 759350.3.621_56.peg

141. Nw 1689 Acyl Glucuronide beta-glucuronidase (SFND_1689_GLC_GLCAASE)
   H2O + Nw 1689 Acyl Glucuronide => D-glucuronate + H+ + Nw 1689 (N-Dealkylated Safinamide)  (cytosol)
   Genes: 759350.3.621_56.peg

142. Sulfathiazole Glucuronide beta-glucuronidase (SFTZ_GLC_GLCAASE)
   H2O + Sulfathiazole Glucuronide => D-glucuronate + Sulfathiazole  (cytosol)
   Genes: 759350.3.621_56.peg

143. simvastatin-acyl-glucuronide beta-glucuronidase (SIMVGLUC_GLCAASE)
   H2O + simvastatin-acyl-glucuronide => D-glucuronate + H+ + simvastatin dihydroxy acid form  (cytosol)
   Genes: 759350.3.621_56.peg

144. 2-Sulfamoylacetylphenol Glucuronide beta-glucuronidase (SMAP_GLC_GLCAASE)
   H2O + 2-Sulfamoylacetylphenol Glucuronide => D-glucuronate + H+ + 2-Sulfamoylacetylphenol  (cytosol)
   Genes: 759350.3.621_56.peg

145. SN38 glucuronide beta-glucuronidase (SN38G_GLCAASE)
   H2O + SN38 glucuronide => D-glucuronate + H+ + SN-38  (cytosol)
   Genes: 759350.3.621_56.peg

146. Sulfinpyrazone Glucuronide beta-glucuronidase (SPZ_GLC_GLCAASE)
   H2O + Sulfinpyrazone Glucuronide => D-glucuronate + Sulfinpyrazone  (cytosol)
   Genes: 759350.3.621_56.peg

147. Sulfinpyrazone Sulfone Glucuronide beta-glucuronidase (SPZ_SFN_GLC_GLCAASE)
   H2O + Sulfinpyrazone Sulfone Glucuronide => D-glucuronate + Sulfinpyrazone Sulfone  (cytosol)
   Genes: 759350.3.621_56.peg

148. Sitagliptin M3 (Ether Glucuronide Conjugate Of A Hydroxylated Derivative) beta-glucuronidase (STG_M3_GLCAASE)
   H2O + Sitagliptin M3 (Ether Glucuronide Conjugate Of A Hydroxylated Derivative) => D-glucuronate + Sitagliptin  (cytosol)
   Genes: 759350.3.621_56.peg

149. Sitagliptin M4 (N-Carbomyl Glucuronide Conjugate) beta-glucuronidase (STG_M4_GLCAASE)
   H2O + H+ + Sitagliptin M4 (N-Carbomyl Glucuronide Conjugate) => CO2 + D-glucuronate + Sitagliptin  (cytosol)
   Genes: 759350.3.621_56.peg

150. S-4-Hydroxywarfarin Glucuronate beta-glucuronidase (S_4OH_WARF_GLC_GLCAASE)
   S-4-Hydroxywarfarin Glucuronate + H2O => S-4-Hydroxywarfarin + D-glucuronate + 2 H+  (cytosol)
   Genes: 759350.3.621_56.peg

151. S-6-Hydroxywarfarin Glucuronate beta-glucuronidase (S_6OH_WARF_GLC_GLCAASE)
   S-6-Hydroxywarfarin Glucuronate + H2O => S-6-Hydroxywarfarin + D-glucuronate + 2 H+  (cytosol)
   Genes: 759350.3.621_56.peg

152. N-(2-Methyl-3-Chlorophenyl)-Anthranilic Acid beta-glucuronidase (TAT_GLCAASE)
   H2O + N-(2-Methyl-3-Chlorophenyl)-Anthranilic Acid => D-glucuronate + H+ + Tolfenamic Acid  (cytosol)
   Genes: 759350.3.621_56.peg

153. Troglitazone Glucuronide beta-glucuronidase (TGZ_GLC_GLCAASE)
   H2O + Troglitazone Glucuronide => D-glucuronate + Troglitazone  (cytosol)
   Genes: 759350.3.621_56.peg

154. N-(2-Hydroxymethyl-3-Chlorophenyl)-Anthranilic Acid beta-glucuronidase (TLF_A_M1_GLCAASE)
   H2O + N-(2-Hydroxymethyl-3-Chlorophenyl)-Anthranilic Acid => D-glucuronate + H+ + Tolfenamic Acid 2  (cytosol)
   Genes: 759350.3.621_56.peg

155. N-(2-Hydroxymethyl-3-Chloro-4-Hydroxyphenyl)-Anthranilic Acid beta-glucuronidase (TLF_A_M2_GLCAASE)
   H2O + N-(2-Hydroxymethyl-3-Chloro-4-Hydroxyphenyl)-Anthranilic Acid => D-glucuronate + H+ + Tolfenamic Acid 2A  (cytosol)
   Genes: 759350.3.621_56.peg

156. N-(2-Formyl-3-Chlorophenyl) Anthranilic Acid beta-glucuronidase (TLF_A_M3_GLCAASE)
   H2O + N-(2-Formyl-3-Chlorophenyl) Anthranilic Acid => D-glucuronate + H+ + Tolfenamic Acid 3  (cytosol)
   Genes: 759350.3.621_56.peg

157. Tolfenamic Acid M4A beta-glucuronidase (TLF_A_M4A_GLCAASE)
   H2O + Tolfenamic Acid M4A => D-glucuronate + H+ + Tolfenamic Acid 1A  (cytosol)
   Genes: 759350.3.621_56.peg

158. N-(2-Methyl-3- Chloro-4-Hydroxyphenyl)-Anthranilic Acid beta-glucuronidase (TLF_A_M4_GLCAASE)
   H2O + N-(2-Methyl-3- Chloro-4-Hydroxyphenyl)-Anthranilic Acid => D-glucuronate + H+ + Tolfenamic Acid 1A  (cytosol)
   Genes: 759350.3.621_56.peg

159. Tolfenamic Acid M5A beta-glucuronidase (TLF_A_M5A_GLCAASE)
   H2O + Tolfenamic Acid M5A => D-glucuronate + Tolfenamic Acid 1B  (cytosol)
   Genes: 759350.3.621_56.peg

160. Tolfenamic Acid M5B beta-glucuronidase (TLF_A_M5B_GLCAASE)
   H2O + Tolfenamic Acid M5B => D-glucuronate + N-(2-Methyl-3-Chloro-5-Hydroxyphenyl)-Anthranilic Acid  (cytosol)
   Genes: 759350.3.621_56.peg

161. N-(2-Methyl-3-Chloro-5-Hydroxyphenyl)-Anthranilic Acid beta-glucuronidase (TLF_A_M5_GLCAASE)
   H2O + N-(2-Methyl-3-Chloro-5-Hydroxyphenyl)-Anthranilic Acid => D-glucuronate + H+ + Tolfenamic Acid 1B  (cytosol)
   Genes: 759350.3.621_56.peg

162. N-(2-Carboxy-3-Chlorophenyl)-Anthranilic Acid beta-glucuronidase (TLF_A_M6_GLCAASE)
   H2O + N-(2-Carboxy-3-Chlorophenyl)-Anthranilic Acid => D-glucuronate + H+ + Tolfenamic Acid 4  (cytosol)
   Genes: 759350.3.621_56.peg

163. N-(2-Methyl-3-Chloro-4-Metoxyphenyl)-Anthranilic Acid beta-glucuronidase (TLF_A_M9_GLCAASE)
   H2O + N-(2-Methyl-3-Chloro-4-Metoxyphenyl)-Anthranilic Acid => D-glucuronate + H+ + Tolfenamic Acid 1X  (cytosol)
   Genes: 759350.3.621_56.peg

164. Telmisartan Glucuronide beta-glucuronidase (TLMS_GLC_GLCAASE)
   H2O + Telmisartan Glucuronide => D-glucuronate + H+ + Telmisartan  (cytosol)
   Genes: 759350.3.621_56.peg

165. Tolcapone N-Acetyl Amino Glucuronide beta-glucuronidase (TOLCP_AC_GLC_GLCAASE)
   H2O + Tolcapone N-Acetyl Amino Glucuronide => D-glucuronate + Tolcapone N-Acetyl Amino Metabolite  (cytosol)
   Genes: 759350.3.621_56.peg

166. Tolcapone Amine Glucuronide beta-glucuronidase (TOLCP_AM_GLC_GLCAASE)
   H2O + Tolcapone Amine Glucuronide => D-glucuronate + Tolcapone Amine Derivative  (cytosol)
   Genes: 759350.3.621_56.peg

167. Tolcapone 3-Beta-D-Glucuronide beta-glucuronidase (TOLCP_GLC_GLCAASE)
   H2O + Tolcapone 3-Beta-D-Glucuronide => D-glucuronate + Tolcapone  (cytosol)
   Genes: 759350.3.621_56.peg

168. Tempol 1-O-Glucuronide And 4-O-Glucoside beta-glucuronidase (TPNO_1GLC_4G_GLCAASE)
   H2O + Tempol 1-O-Glucuronide And 4-O-Glucoside => D-glucuronate + H+ + Tempol 4-O-Glucoside  (cytosol)
   Genes: 759350.3.621_56.peg

169. Tempol 4-O-Glucuronide beta-glucuronidase (TPNO_4GLC_GLCAASE)
   H2O + Tempol 4-O-Glucuronide => D-glucuronate + H+ + Tempol Hydroxylamine  (cytosol)
   Genes: 759350.3.621_56.peg

170. thiomethyl-sulphoxide-acetaminophen-glucuronide beta-glucuronidase (TSACMGLUC_GLCAASE)
   H2O + thiomethyl-sulphoxide-acetaminophen-glucuronide => D-glucuronate + thiomethyl-sulphoxide-conjugate-acetaminophen  (cytosol)
   Genes: 759350.3.621_56.peg

171. Eltrombopag M3 (Glucuronide Conjugate) beta-glucuronidase (ELTR_M3_GLCAASE)
   2 S-Adenosyl-L-homocysteine + Eltrombopag M3 (Glucuronide Conjugate) + 4 H+ + 2 NADH => 2 S-Adenosyl-L-methionine + D-glucuronate + 2 NAD+ + Sb-611855 (Intermediate Of M3)  (cytosol)
   Genes: 759350.3.621_56.peg

172. glucuronide-conjugate of 3-methoxy-acetaminophen beta-glucuronidase (GLC3MEACP_GLCAASE)
   S-Adenosyl-L-methionine + glucuronide-conjugate of 3-methoxy-acetaminophen + H2O => 3-methoxy-acetaminophen + S-Adenosyl-L-homocysteine + D-glucuronate + H+  (cytosol)
   Genes: 759350.3.621_56.peg

Genes: 759350.3.621_56.peg, 759350.3.124.peg, 759350.3.1449.peg